iXL608_Methylocystis bryophila (xinlia/GEM_iXL608): Glycine and Serine Metabolism
Organism: Methylocystis bryophila
8 reactions and 10 genes.
The model file names no subsystems; reactions are grouped by the subsystem or pathway that their identifiers have in BiGG, VMH, KEGG or MetaCyc, so a group may be only a fragment of its pathway.

reaction | equation | compartment | EC | gene rule | PMID
AGTi: Alanine glyoxylate aminotransferase  irreversible | L-Alanine + Glyoxylate → Glycine + Pyruvate | cytosol | 2.6.1.44 | DSM21852_20500 | -
GHMT2r: Glycine hydroxymethyltransferase, reversible | L-Serine + 5,6,7,8-Tetrahydrofolate ⇌ Glycine + H2O + 5,10-Methylenetetrahydrofolate | cytosol | 2.1.2.1 | DSM21852_00500 or DSM21852_26460 | -
GLYAT: Glycine C-acetyltransferase | Acetyl-CoA + Glycine → L-2-Amino-3-oxobutanoate + CoA | cytosol | 2.3.1.29, 2.3.1.37 | DSM21852_04180 | -
GLYCK2: Glycerate kinase | ATP + (R)-Glycerate → D-Glycerate 2-phosphate + ADP + H+ | cytosol | 2.7.1.165, 2.7.1.31 | DSM21852_17290 | -
HSDxi: Homoserine dehydrogenase  NADH   irreversible | L-Aspartate 4-semialdehyde + H+ + NADH → L-Homoserine + NAD+ | cytosol | 1.1.1.3 | DSM21852_30200 | -
PGCD: Phosphoglycerate dehydrogenase | 3-Phospho-D-glycerate + NAD+ → 3-Phosphohydroxypyruvate + H+ + NADH | cytosol | 1.1.1.95 | DSM21852_02590 or DSM21852_23210 | -
PSERT: Phosphoserine transaminase | 3-Phosphohydroxypyruvate + L-Glutamate → O-Phospho-L-serine + 2-Oxoglutarate | cytosol | 2.6.1.52 | DSM21852_02600 | -
PSP_L: Phosphoserine phosphatase (L-serine) | H2O + O-Phospho-L-serine → Phosphate + L-Serine | cytosol | 3.1.3.3 | DSM21852_02560 | -